EMBL GEMs Microbacterium humi DSM 21799: Transport, Inner Membrane
Organism: Microbacterium humi DSM 21799
111 reactions and 61 genes.
The model file names no subsystems; reactions are grouped by the subsystem or pathway that their identifiers have in BiGG, VMH, KEGG or MetaCyc, so a group may be only a fragment of its pathway.

reaction | equation | compartment | EC | gene rule | PMID
12DGR120tipp: 1,2 diacylglycerol transport via flipping (periplasm to cytoplasm, n-C12:0) | 1,2-Diacyl-sn-glycerol (didodecanoyl, n-C12:0) [periplasm] -> 1,2-Diacyl-sn-glycerol (didodecanoyl, n-C12:0) [cytosol] | several | - | - | -
12DGR140tipp: 1,2 diacylglycerol transport via flipping (periplasm to cytoplasm, n-C14:0) | 1,2-Diacyl-sn-glycerol (ditetradecanoyl, n-C14:0) [periplasm] -> 1,2-Diacyl-sn-glycerol (ditetradecanoyl, n-C14:0) [cytosol] | several | - | - | -
12DGR141tipp: 1,2 diacylglycerol transport via flipping (periplasm to cytoplasm, n-C14:1) | 1,2-Diacyl-sn-glycerol (ditetradec-7-enoyl, n-C14:1) [periplasm] -> 1,2-Diacyl-sn-glycerol (ditetradec-7-enoyl, n-C14:1) [cytosol] | several | - | - | -
12DGR160tipp: 1,2 diacylglycerol transport via flipping (periplasm to cytoplasm, n-C16:0) | 1,2-Diacyl-sn-glycerol (dihexadecanoyl, n-C16:0) [periplasm] -> 1,2-Diacyl-sn-glycerol (dihexadecanoyl, n-C16:0) [cytosol] | several | - | - | -
12DGR161tipp: 1,2 diacylglycerol transport via flipping (periplasm to cytoplasm, n-C16:1) | 1,2-Diacyl-sn-glycerol (dihexadec-9-enoyl, n-C16:1) [periplasm] -> 1,2-Diacyl-sn-glycerol (dihexadec-9-enoyl, n-C16:1) [cytosol] | several | - | - | -
12DGR180tipp: 1,2 diacylglycerol transport via flipping (periplasm to cytoplasm, n-C18:0) | 1,2-Diacyl-sn-glycerol (dioctadecanoyl, n-C18:0) [periplasm] -> 1,2-Diacyl-sn-glycerol (dioctadecanoyl, n-C18:0) [cytosol] | several | - | - | -
12DGR181tipp: 1,2 diacylglycerol transport via flipping (periplasm to cytoplasm, n-C18:1) | 1,2-Diacyl-sn-glycerol (dioctadec-11-enoyl, n-C18:1) [periplasm] -> 1,2-Diacyl-sn-glycerol (dioctadec-11-enoyl, n-C18:1) [cytosol] | several | - | - | -
2AGPE120tipp: 2-Acyl-sn-glycero-3-phosphoethanolamine (n-C12:0) transporter via facilitated diffusion (periplasm) | 2-Acyl-sn-glycero-3-phosphoethanolamine (n-C12:0) [periplasm] -> 2-Acyl-sn-glycero-3-phosphoethanolamine (n-C12:0) [cytosol] | several | - | - | -
2AGPE140tipp: 2-Acyl-sn-glycero-3-phosphoethanolamine (n-C14:0) transporter via facilitated diffusion (periplasm) | 2-Acyl-sn-glycero-3-phosphoethanolamine (n-C14:0) [periplasm] -> 2-Acyl-sn-glycero-3-phosphoethanolamine (n-C14:0) [cytosol] | several | - | - | -
2AGPE141tipp: 2-Acyl-sn-glycero-3-phosphoethanolamine (n-C14:1) transporter via facilitated diffusion (periplasm) | 2-Acyl-sn-glycero-3-phosphoethanolamine (n-C14:1) [periplasm] -> 2-Acyl-sn-glycero-3-phosphoethanolamine (n-C14:1) [cytosol] | several | - | - | -
2AGPE160tipp: 2-Acyl-sn-glycero-3-phosphoethanolamine (n-C16:0) transporter via facilitated diffusion (periplasm) | 2-Acyl-sn-glycero-3-phosphoethanolamine (n-C16:0) [periplasm] -> 2-Acyl-sn-glycero-3-phosphoethanolamine (n-C16:0) [cytosol] | several | - | - | -
2AGPE161tipp: 2-Acyl-sn-glycero-3-phosphoethanolamine (n-C16:1) transporter via facilitated diffusion (periplasm) | 2-Acyl-sn-glycero-3-phosphoethanolamine (n-C16:1) [periplasm] -> 2-Acyl-sn-glycero-3-phosphoethanolamine (n-C16:1) [cytosol] | several | - | - | -
2AGPE180tipp: 2-Acyl-sn-glycero-3-phosphoethanolamine (n-C18:0) transporter via facilitated diffusion (periplasm) | 2-Acyl-sn-glycero-3-phosphoethanolamine (n-C18:0) [periplasm] -> 2-Acyl-sn-glycero-3-phosphoethanolamine (n-C18:0) [cytosol] | several | - | - | -
2AGPE181tipp: 2-Acyl-sn-glycero-3-phosphoethanolamine (n-C18:1) transporter via facilitated diffusion (periplasm) | 2-Acyl-sn-glycero-3-phosphoethanolamine (n-C18:1) [periplasm] -> 2-Acyl-sn-glycero-3-phosphoethanolamine (n-C18:1) [cytosol] | several | - | - | -
2AGPG160tipp: 2-Acyl-sn-glycero-3-phosphoglycerol (n-C16:0) transporter via facilitated diffusion (periplasm) | 2-Acyl-sn-glycero-3-phosphoglycerol (n-C16:0) [periplasm] -> 2-Acyl-sn-glycero-3-phosphoglycerol (n-C16:0) [cytosol] | several | - | - | -
2DHGLCNkt_tpp: 2DHGLCNkt tpp | H+ [periplasm] + 2-Dehydro-D-gluconate [periplasm] -> H+ [cytosol] + 2-Dehydro-D-gluconate [cytosol] | several | - | - | -
3_4DHBZ1t_pp: 3,4DHBZ1t LPAREN pp RPAREN | H+ [periplasm] + 3,4-Dihydroxybenzoate [periplasm] <-> H+ [cytosol] + 3,4-Dihydroxybenzoate [cytosol] | several | - | - | -
4HOXPACt2pp: 4 hydroxyphenylacetate transport in via proton symport periplasm | H+ [periplasm] + 4-Hydroxyphenylacetate [periplasm] -> H+ [cytosol] + 4-Hydroxyphenylacetate [cytosol] | several | - | WP_091181700.1 or WP_091186991.1 or WP_091186995.1 | -
4HTHRtrpp: 4-hydroxy-L-threonine transport | H+ [periplasm] + 4-Hydroxy-L-threonine [periplasm] <-> 4-Hydroxy-L-threonine [cytosol] + H+ [cytosol] | several | - | - | -
ACACt2pp: Acetoacetate transport via proton symport  (periplasm) | Acetoacetate [periplasm] + H+ [periplasm] <-> Acetoacetate [cytosol] + H+ [cytosol] | several | - | WP_091186687.1 | -
AKGt2rpp: 2-oxoglutarate reversible transport via symport (periplasm) | 2-Oxoglutarate [periplasm] + H+ [periplasm] <-> 2-Oxoglutarate [cytosol] + H+ [cytosol] | several | - | WP_091181760.1 | -
ALAALAabcpp: D-alanyl-D-alanine (DalaDala) transport via ABC system (periplasm) | ATP [cytosol] + H2O [cytosol] + D-Alanyl-D-alanine [periplasm] -> ADP [cytosol] + D-Alanyl-D-alanine [cytosol] + H+ [cytosol] + Phosphate [cytosol] | several | - | (WP_091179692.1 and WP_091181344.1 and WP_091181347.1 and WP_091184634.1 and WP_091187765.1) or (WP_091179692.1 and WP_091181344.1 and WP_091184634.1 and WP_091187765.1 and WP_091188060.1) or (WP_091181344.1 and WP_091181347.1 and WP_091181349.1 and WP_091184634.1 and WP_091187281.1) or (WP_091181344.1 and WP_091184634.1 and WP_091187281.1 and WP_091187765.1 and WP_091188060.1) | -
ASO3t4pp: Arsenite transporter via sodium antiport (periplasm) | Arsenite [cytosol] + Sodium [periplasm] -> Sodium [cytosol] + Arsenite [periplasm] | several | - | WP_091180782.1 | -
ASO3t8pp: Arsenite efflux via ATP hydrolysis (periplasm) | Arsenite [cytosol] + ATP [cytosol] + H2O [cytosol] -> ADP [cytosol] + H+ [cytosol] + Phosphate [cytosol] + Arsenite [periplasm] | several | 3.6.3.16 | WP_091182421.1 | -
BUTt2rpp: Butyrate transport via proton symport, reversible (periplasm) | Butyrate (n-C4:0) [periplasm] + H+ [periplasm] <-> Butyrate (n-C4:0) [cytosol] + H+ [cytosol] | several | - | WP_091186687.1 | -
CGLYabcpp: L-Cysteinylglycine (Cys-Gly) transport via ABC system (periplasm) | ATP [cytosol] + H2O [cytosol] + Cys-Gly [periplasm] -> ADP [cytosol] + Cys-Gly [cytosol] + H+ [cytosol] + Phosphate [cytosol] | several | - | (WP_091179692.1 and WP_091181344.1 and WP_091181347.1 and WP_091184634.1 and WP_091187765.1) or (WP_091179692.1 and WP_091181344.1 and WP_091184634.1 and WP_091187765.1 and WP_091188060.1) or (WP_091181344.1 and WP_091184634.1 and WP_091187281.1 and WP_091187765.1 and WP_091188060.1) | -
CHLt2pp: Choline transport via proton symport (periplasm) | Choline [periplasm] + H+ [periplasm] -> Choline [cytosol] + H+ [cytosol] | several | - | WP_091185587.1 | -
CO2tpp: CO2 transporter via diffusion (periplasm) | CO2 [periplasm] <-> CO2 [cytosol] | several | - | none (spontaneous) | -
CRNDt2rpp: D-carnitine outward transport (H+ antiport) | D-Carnitine [periplasm] + H+ [periplasm] <-> D-Carnitine [cytosol] + H+ [cytosol] | several | - | WP_091187250.1 | -
CRNt2rpp: L-carnitine outward transport (H+ antiport) | L-Carnitine [periplasm] + H+ [periplasm] <-> L-Carnitine [cytosol] + H+ [cytosol] | several | - | WP_091187250.1 | -
CTBTabcpp: Crotonobetaine transport via ABC system (periplasm) | ATP [cytosol] + H2O [cytosol] + Crotonobetaine [periplasm] -> ADP [cytosol] + Crotonobetaine [cytosol] + H+ [cytosol] + Phosphate [cytosol] | several | - | - | -
CTBTt2rpp: Cronobetaine outward transport (H+ antiport) | Crotonobetaine [periplasm] + H+ [periplasm] <-> Crotonobetaine [cytosol] + H+ [cytosol] | several | - | WP_091187250.1 | -
CYSabc2pp: L-cysteine export via ABC system (cytoplasm to periplasm) | ATP [cytosol] + L-Cysteine [cytosol] + H2O [cytosol] -> ADP [cytosol] + H+ [cytosol] + Phosphate [cytosol] + L-Cysteine [periplasm] | several | 3.6.3.21 | WP_091185623.1 and WP_091186394.1 | -
DARBt3ipp: D-arabinose transport via proton antiport (periplasm) | H+ [periplasm] + D Arabinose [cytosol] -> H+ [cytosol] + D Arabinose [periplasm] | several | - | WP_091180633.1 or WP_091181219.1 | -
ETOHtrpp: Ethanol reversible transport via diffusion (periplasm) | Ethanol [periplasm] <-> Ethanol [cytosol] | several | - | none (spontaneous) | -
FE2Gabcpp: Iron (II) transport via ABC system (GTP) (periplasm) | GTP [cytosol] + H2O [cytosol] + Fe2+ [periplasm] -> Fe2+ [cytosol] + GDP [cytosol] + H+ [cytosol] + Phosphate [cytosol] | several | - | WP_091185682.1 | -
FE3Gabcpp: Iron (III) transport via ABC system (GTP) (periplasm) | GTP [cytosol] + H2O [cytosol] + Fe3+ [periplasm] -> Fe3+ [cytosol] + GDP [cytosol] + H+ [cytosol] + Phosphate [cytosol] | several | - | WP_091185682.1 | -
GALCTNLt2pp: L-galactonate transport via proton symport (periplasm) | L-Galactonate [periplasm] + H+ [periplasm] -> L-Galactonate [cytosol] + H+ [cytosol] | several | - | WP_091185824.1 or WP_091186991.1 | -
GALt2pp: D-galactose transport in via proton symport (periplasm) | D-Galactose [periplasm] + H+ [periplasm] -> D-Galactose [cytosol] + H+ [cytosol] | several | - | WP_091188041.1 | -
GLCNt2rpp: D-gluconate transport via proton symport, reversible (periplasm) | D-Gluconate [periplasm] + H+ [periplasm] <-> D-Gluconate [cytosol] + H+ [cytosol] | several | - | - | -
GLCt2pp: D-glucose transport in via proton symport (periplasm) | D-Glucose [periplasm] + H+ [periplasm] -> D-Glucose [cytosol] + H+ [cytosol] | several | - | WP_091182920.1 or WP_091188041.1 | -
GLYBt2pp: Glycine betaine transport via proton symport (periplasm) | Glycine betaine [periplasm] + H+ [periplasm] -> Glycine betaine [cytosol] + H+ [cytosol] | several | - | WP_091187250.1 | -
GLYCtpp: Glycerol transport via channel (periplasm) | Glycerol [cytosol] <-> Glycerol [periplasm] | several | - | WP_091179953.1 (can also be spontaneous) | -
H2Otpp: H2O transport via diffusion (periplasm) | H2O [periplasm] <-> H2O [cytosol] | several | - | none (spontaneous) | -
HEXt2rpp: Hexanoate transport via proton symport, reversible (periplasm) | H+ [periplasm] + Hexanoate (n-C6:0) [periplasm] <-> H+ [cytosol] + Hexanoate (n-C6:0) [cytosol] | several | - | WP_091186687.1 | -
HISabcpp: L-histidine transport via ABC system (periplasm) | ATP [cytosol] + H2O [cytosol] + L-Histidine [periplasm] -> ADP [cytosol] + H+ [cytosol] + L-Histidine [cytosol] + Phosphate [cytosol] | several | 3.6.3.21 | WP_091184430.1 and WP_091187397.1 | -
HISt2rpp: L-histidine reversible transport via proton symport (periplasm) | H+ [periplasm] + L-Histidine [periplasm] <-> H+ [cytosol] + L-Histidine [cytosol] | several | - | - | -
LCTSt3ipp: Lactose transport via proton aniport (periplasm) | Lactose [cytosol] + H+ [periplasm] -> H+ [cytosol] + Lactose [periplasm] | several | - | WP_091180633.1 | -
MEOHtrpp: Methanol reversible transport via diffusion (periplasm) | Methanol [periplasm] <-> Methanol [cytosol] | several | - | none (spontaneous) | -
MNt2pp: Manganese (Mn+2) transport in via proton symport (periplasm) | H+ [periplasm] + Mn2+ [periplasm] -> H+ [cytosol] + Mn2+ [cytosol] | several | - | WP_091182845.1 | -
MSO3abcpp: Methanesulfonate transport via ABC system (periplasm) | ATP [cytosol] + H2O [cytosol] + Methanesulfonate [periplasm] -> ADP [cytosol] + H+ [cytosol] + Methanesulfonate [cytosol] + Phosphate [cytosol] | several | - | WP_091182798.1 and WP_091182800.1 and WP_091182805.1 | -
OXFOt4pp: Oxalate:Formate antiporter (periplasm) | Formate [cytosol] + Oxalate [periplasm] <-> Oxalate [cytosol] + Formate [periplasm] | several | - | - | -
PA120abcpp: Phosphatidate transport via ABC system (n-C12:0, periplasm) | ATP [cytosol] + H2O [cytosol] + 1,2-didodecanoyl-sn-glycerol 3-phosphate [cytosol] -> ADP [cytosol] + H+ [cytosol] + Phosphate [cytosol] + 1,2-didodecanoyl-sn-glycerol 3-phosphate [periplasm] | several | - | WP_091179556.1 or WP_091180572.1 | -
PA140abcpp: Phosphatidate transport via ABC system (n-C14:0, periplasm) | ATP [cytosol] + H2O [cytosol] + 1,2-ditetradecanoyl-sn-glycerol 3-phosphate [cytosol] -> ADP [cytosol] + H+ [cytosol] + Phosphate [cytosol] + 1,2-ditetradecanoyl-sn-glycerol 3-phosphate [periplasm] | several | - | WP_091179556.1 or WP_091180572.1 | -
PA141abcpp: Phosphatidate transport via ABC system (n-C14:1, periplasm) | ATP [cytosol] + H2O [cytosol] + 1,2-ditetradec-7-enoyl-sn-glycerol 3-phosphate [cytosol] -> ADP [cytosol] + H+ [cytosol] + Phosphate [cytosol] + 1,2-ditetradec-7-enoyl-sn-glycerol 3-phosphate [periplasm] | several | - | WP_091179556.1 or WP_091180572.1 | -
PA160abcpp: Phosphatidate transport via ABC system (n-C16:0, periplasm) | ATP [cytosol] + H2O [cytosol] + 1,2-dihexadecanoyl-sn-glycerol 3-phosphate [cytosol] -> ADP [cytosol] + H+ [cytosol] + Phosphate [cytosol] + 1,2-dihexadecanoyl-sn-glycerol 3-phosphate [periplasm] | several | - | WP_091179556.1 or WP_091180572.1 | -
PA161abcpp: Phosphatidate transport via ABC system (n-C16:1, periplasm) | ATP [cytosol] + H2O [cytosol] + 1,2-dihexadec-9-enoyl-sn-glycerol 3-phosphate [cytosol] -> ADP [cytosol] + H+ [cytosol] + Phosphate [cytosol] + 1,2-dihexadec-9-enoyl-sn-glycerol 3-phosphate [periplasm] | several | - | WP_091179556.1 or WP_091180572.1 | -
PA180abcpp: Phosphatidate transport via ABC system (n-C18:0, periplasm) | ATP [cytosol] + H2O [cytosol] + 1,2-dioctadecanoyl-sn-glycerol 3-phosphate [cytosol] -> ADP [cytosol] + H+ [cytosol] + Phosphate [cytosol] + 1,2-dioctadecanoyl-sn-glycerol 3-phosphate [periplasm] | several | - | WP_091179556.1 or WP_091180572.1 | -
PA181abcpp: Phosphatidate transport via ABC system (n-C18:1, periplasm) | ATP [cytosol] + H2O [cytosol] + 1,2-dioctadec-11-enoyl-sn-glycerol 3-phosphate [cytosol] -> ADP [cytosol] + H+ [cytosol] + Phosphate [cytosol] + 1,2-dioctadec-11-enoyl-sn-glycerol 3-phosphate [periplasm] | several | - | WP_091179556.1 or WP_091180572.1 | -
PE120abcpp: Phosphatidylethanolamine transport via ABC system (n-C12:0, periplasm) | ATP [cytosol] + H2O [cytosol] + Phosphatidylethanolamine (didodecanoyl, n-C12:0) [cytosol] -> ADP [cytosol] + H+ [cytosol] + Phosphate [cytosol] + Phosphatidylethanolamine (didodecanoyl, n-C12:0) [periplasm] | several | - | WP_091179556.1 or WP_091180572.1 | -
PE140abcpp: Phosphatidylethanolamine transport via ABC system (n-C14:0, periplasm) | ATP [cytosol] + H2O [cytosol] + Phosphatidylethanolamine (ditetradecanoyl, n-C14:0) [cytosol] -> ADP [cytosol] + H+ [cytosol] + Phosphate [cytosol] + Phosphatidylethanolamine (ditetradecanoyl, n-C14:0) [periplasm] | several | - | WP_091179556.1 or WP_091180572.1 | -
PE141abcpp: Phosphatidylethanolamine transport via ABC system (n-C14:1, periplasm) | ATP [cytosol] + H2O [cytosol] + Phosphatidylethanolamine (ditetradec-7-enoyl, n-C14:1) [cytosol] -> ADP [cytosol] + H+ [cytosol] + Phosphate [cytosol] + Phosphatidylethanolamine (ditetradec-7-enoyl, n-C14:1) [periplasm] | several | - | WP_091179556.1 or WP_091180572.1 | -
PE160abcpp: Phosphatidylethanolamine transport via ABC system (n-C16:0, periplasm) | ATP [cytosol] + H2O [cytosol] + Phosphatidylethanolamine (dihexadecanoyl, n-C16:0) [cytosol] -> ADP [cytosol] + H+ [cytosol] + Phosphate [cytosol] + Phosphatidylethanolamine (dihexadecanoyl, n-C16:0) [periplasm] | several | - | WP_091179556.1 or WP_091180572.1 | -
PE161abcpp: Phosphatidylethanolamine transport via ABC system (n-C16:1, periplasm) | ATP [cytosol] + H2O [cytosol] + Phosphatidylethanolamine (dihexadec-9enoyl, n-C16:1) [cytosol] -> ADP [cytosol] + H+ [cytosol] + Phosphate [cytosol] + Phosphatidylethanolamine (dihexadec-9enoyl, n-C16:1) [periplasm] | several | - | WP_091179556.1 or WP_091180572.1 | -
PE180abcpp: Phosphatidylethanolamine transport via ABC system (n-C18:0, periplasm) | ATP [cytosol] + H2O [cytosol] + Phosphatidylethanolamine (dioctadecanoyl, n-C18:0) [cytosol] -> ADP [cytosol] + H+ [cytosol] + Phosphate [cytosol] + Phosphatidylethanolamine (dioctadecanoyl, n-C18:0) [periplasm] | several | - | WP_091179556.1 or WP_091180572.1 | -
PE181abcpp: Phosphatidylethanolamine transport via ABC system (n-C18:1, periplasm) | ATP [cytosol] + H2O [cytosol] + Phosphatidylethanolamine (dioctadec-11-enoyl, n-C18:1) [cytosol] -> ADP [cytosol] + H+ [cytosol] + Phosphate [cytosol] + Phosphatidylethanolamine (dioctadec-11-enoyl, n-C18:1) [periplasm] | several | - | WP_091179556.1 or WP_091180572.1 | -
PG120abcpp: Phosphatidylglycerol transport via ABC system (n-C12:0, periplasm) | ATP [cytosol] + H2O [cytosol] + Phosphatidylglycerol (didodecanoyl, n-C12:0) [cytosol] -> ADP [cytosol] + H+ [cytosol] + Phosphate [cytosol] + Phosphatidylglycerol (didodecanoyl, n-C12:0) [periplasm] | several | - | WP_091179556.1 or WP_091180572.1 | -
PG140abcpp: Phosphatidylglycerol transport via ABC system (n-C14:0, periplasm) | ATP [cytosol] + H2O [cytosol] + Phosphatidylglycerol (ditetradecanoyl, n-C14:0) [cytosol] -> ADP [cytosol] + H+ [cytosol] + Phosphate [cytosol] + Phosphatidylglycerol (ditetradecanoyl, n-C14:0) [periplasm] | several | - | WP_091179556.1 or WP_091180572.1 | -
PG141abcpp: Phosphatidylglycerol transport via ABC system (n-C14:1, periplasm) | ATP [cytosol] + H2O [cytosol] + Phosphatidylglycerol (ditetradec-7-enoyl, n-C14:1) [cytosol] -> ADP [cytosol] + H+ [cytosol] + Phosphate [cytosol] + Phosphatidylglycerol (ditetradec-7-enoyl, n-C14:1) [periplasm] | several | - | WP_091179556.1 or WP_091180572.1 | -
PG160abcpp: Phosphatidylglycerol transport via ABC system (n-C16:0, periplasm) | ATP [cytosol] + H2O [cytosol] + Phosphatidylglycerol (dihexadecanoyl, n-C16:0) [cytosol] -> ADP [cytosol] + H+ [cytosol] + Phosphate [cytosol] + Phosphatidylglycerol (dihexadecanoyl, n-C16:0) [periplasm] | several | - | WP_091179556.1 or WP_091180572.1 | -
PG161abcpp: Phosphatidylglycerol transport via ABC system (n-C16:1, periplasm) | ATP [cytosol] + H2O [cytosol] + Phosphatidylglycerol (dihexadec-9-enoyl, n-C16:1) [cytosol] -> ADP [cytosol] + H+ [cytosol] + Phosphate [cytosol] + Phosphatidylglycerol (dihexadec-9-enoyl, n-C16:1) [periplasm] | several | - | WP_091179556.1 or WP_091180572.1 | -
PG180abcpp: Phosphatidylglycerol transport via ABC system (n-C18:0, periplasm) | ATP [cytosol] + H2O [cytosol] + Phosphatidylglycerol (dioctadecanoyl, n-C18:0) [cytosol] -> ADP [cytosol] + H+ [cytosol] + Phosphate [cytosol] + Phosphatidylglycerol (dioctadecanoyl, n-C18:0) [periplasm] | several | - | WP_091179556.1 or WP_091180572.1 | -
PG181abcpp: Phosphatidylglycerol transport via ABC system (n-C18:1, periplasm) | ATP [cytosol] + H2O [cytosol] + Phosphatidylglycerol (dioctadec-11-enoyl, n-C18:1) [cytosol] -> ADP [cytosol] + H+ [cytosol] + Phosphate [cytosol] + Phosphatidylglycerol (dioctadec-11-enoyl, n-C18:1) [periplasm] | several | - | WP_091179556.1 or WP_091180572.1 | -
PGP120abcpp: Phosphatidylglycerophosphate transport via ABC system (n-C12:0, periplasm) | ATP [cytosol] + H2O [cytosol] + Phosphatidylglycerophosphate (didodecanoyl, n-C12:0) [cytosol] -> ADP [cytosol] + H+ [cytosol] + Phosphate [cytosol] + Phosphatidylglycerophosphate (didodecanoyl, n-C12:0) [periplasm] | several | - | WP_091179556.1 or WP_091180572.1 | -
PGP140abcpp: Phosphatidylglycerophosphate transport via ABC system (n-C14:0, periplasm) | ATP [cytosol] + H2O [cytosol] + Phosphatidylglycerophosphate (ditetradecanoyl, n-C14:0) [cytosol] -> ADP [cytosol] + H+ [cytosol] + Phosphate [cytosol] + Phosphatidylglycerophosphate (ditetradecanoyl, n-C14:0) [periplasm] | several | - | WP_091179556.1 or WP_091180572.1 | -
PGP141abcpp: Phosphatidylglycerophosphate transport via ABC system (n-C14:1, periplasm) | ATP [cytosol] + H2O [cytosol] + Phosphatidylglycerophosphate (ditetradec-7-enoyl, n-C14:1) [cytosol] -> ADP [cytosol] + H+ [cytosol] + Phosphate [cytosol] + Phosphatidylglycerophosphate (ditetradec-7-enoyl, n-C14:1) [periplasm] | several | - | WP_091179556.1 or WP_091180572.1 | -
PGP160abcpp: Phosphatidylglycerophosphate transport via ABC system (n-C16:0, periplasm) | ATP [cytosol] + H2O [cytosol] + Phosphatidylglycerophosphate (dihexadecanoyl, n-C16:0) [cytosol] -> ADP [cytosol] + H+ [cytosol] + Phosphate [cytosol] + Phosphatidylglycerophosphate (dihexadecanoyl, n-C16:0) [periplasm] | several | - | WP_091179556.1 or WP_091180572.1 | -
PGP161abcpp: Phosphatidylglycerophosphate transport via ABC system (n-C16:1, periplasm) | ATP [cytosol] + H2O [cytosol] + Phosphatidylglycerophosphate (dihexadec-9-enoyl, n-C16:1) [cytosol] -> ADP [cytosol] + H+ [cytosol] + Phosphate [cytosol] + Phosphatidylglycerophosphate (dihexadec-9-enoyl, n-C16:1) [periplasm] | several | - | WP_091179556.1 or WP_091180572.1 | -
PGP180abcpp: Phosphatidylglycerophosphate transport via ABC system (n-C18:0, periplasm) | ATP [cytosol] + H2O [cytosol] + Phosphatidylglycerophosphate (dioctadecanoyl, n-C18:0) [cytosol] -> ADP [cytosol] + H+ [cytosol] + Phosphate [cytosol] + Phosphatidylglycerophosphate (dioctadecanoyl, n-C18:0) [periplasm] | several | - | WP_091179556.1 or WP_091180572.1 | -
PGP181abcpp: Phosphatidylglycerophosphate transport via ABC system (n-C18:1, periplasm) | ATP [cytosol] + H2O [cytosol] + Phosphatidylglycerophosphate (dioctadec-11-enoyl, n-C18:1) [cytosol] -> ADP [cytosol] + H+ [cytosol] + Phosphate [cytosol] + Phosphatidylglycerophosphate (dioctadec-11-enoyl, n-C18:1) [periplasm] | several | - | WP_091179556.1 or WP_091180572.1 | -
PHEMEabcpp: Protoheme transport via ABC system (periplasm) | ATP [cytosol] + H2O [cytosol] + Protoheme [cytosol] -> ADP [cytosol] + H+ [cytosol] + Phosphate [cytosol] + Protoheme [periplasm] | several | 3.6.3.41 | - | -
PPAt4pp: Na+/Propionate symporter (periplasm) | Sodium [periplasm] + Propionate (n-C3:0) [periplasm] -> Sodium [cytosol] + Propionate (n-C3:0) [cytosol] | several | - | - | -
PROGLYabcpp: L-Prolinylglycine (Pro-Gly) transport via ABC system (periplasm) | ATP [cytosol] + H2O [cytosol] + L-Prolinylglycine [periplasm] -> ADP [cytosol] + H+ [cytosol] + Phosphate [cytosol] + L-Prolinylglycine [cytosol] | several | - | (WP_091179692.1 and WP_091181344.1 and WP_091181347.1 and WP_091184634.1 and WP_091187765.1) or (WP_091179692.1 and WP_091181344.1 and WP_091184634.1 and WP_091187765.1 and WP_091188060.1) or (WP_091181344.1 and WP_091184634.1 and WP_091187281.1 and WP_091187765.1 and WP_091188060.1) | -
PROt2rpp: L-proline reversible transport via proton symport (periplasm) | H+ [periplasm] + L-Proline [periplasm] <-> H+ [cytosol] + L-Proline [cytosol] | several | - | WP_091187250.1 | -
PTRCt2pp: Putrescine transport in via proton symport | H+ [periplasm] + Putrescine [periplasm] -> H+ [cytosol] + Putrescine [cytosol] | several | - | WP_091182328.1 | -
RIBabcpp: D-ribose transport via ABC system (periplasm) | ATP [cytosol] + H2O [cytosol] + D-Ribose [periplasm] -> ADP [cytosol] + H+ [cytosol] + Phosphate [cytosol] + D-Ribose [cytosol] | several | 3.6.3.17 | WP_091182569.1 or (WP_091179853.1 and WP_091181626.1 and WP_091182573.1) or (WP_091179823.1 and WP_091182569.1 and WP_091182571.1 and WP_091182592.1) or (WP_091182022.1 and WP_091182569.1 and WP_091182571.1 and WP_091182592.1) or (WP_091182569.1 and WP_091182571.1 and WP_091182592.1 and WP_091183376.1) or (WP_091182569.1 and WP_091182571.1 and WP_091182592.1 and WP_091185011.1) | -
SALCHS4abcpp: Salmochelin S4 transport via ABC system periplasm | ATP [cytosol] + H2O [cytosol] + Salmochelin-S4 [cytosol] -> ADP [cytosol] + H+ [cytosol] + Phosphate [cytosol] + Salmochelin-S4 [periplasm] | several | - | WP_091181238.1 | -
SKMt2pp: Shikimate transport in via proton symport (periplasm) | H+ [periplasm] + Shikimate [periplasm] -> H+ [cytosol] + Shikimate [cytosol] | several | - | WP_091181849.1 or WP_091187437.1 | -
TAURabcpp: Taurine transport via ABC system (periplasm) | ATP [cytosol] + H2O [cytosol] + Taurine [periplasm] -> ADP [cytosol] + H+ [cytosol] + Phosphate [cytosol] + Taurine [cytosol] | several | 3.6.3.36 | WP_091182798.1 and WP_091182800.1 and WP_091182805.1 | -
UHBZ1t_pp: UHBZ1t LPAREN pp RPAREN | H+ [periplasm] + 4-Hydroxybenzoate [periplasm] <-> 4-Hydroxybenzoate [cytosol] + H+ [cytosol] | several | - | - | -
URAt2pp: Uracil transport in via proton symport (periplasm) | H+ [periplasm] + Uracil [periplasm] -> H+ [cytosol] + Uracil [cytosol] | several | - | WP_091184997.1 | -
UREAtpp: Urea transport via facilitate diffusion (periplasm) | Urea [periplasm] <-> Urea [cytosol] | several | - | WP_091179953.1 | -
URIt2pp: Uridine transport in via proton symport (periplasm) | H+ [periplasm] + Uridine [periplasm] <-> H+ [cytosol] + Uridine [cytosol] | several | - | - | -
VALt2rpp: L-valine reversible transport via proton symport (periplasm) | H+ [periplasm] + L-Valine [periplasm] <-> H+ [cytosol] + L-Valine [cytosol] | several | - | - | -
XYLabcpp: D-xylose transport via ABC system (periplasm) | ATP [cytosol] + H2O [cytosol] + D-Xylose [periplasm] -> ADP [cytosol] + H+ [cytosol] + Phosphate [cytosol] + D-Xylose [cytosol] | several | - | (WP_091179470.1 and WP_091179472.1 and WP_091179474.1) or (WP_091179470.1 and WP_091179472.1 and WP_091179537.1) | -
XYLUt2pp: L-xylulose transport in via proton symport (periplasm) | H+ [periplasm] + L-Xylulose [periplasm] -> H+ [cytosol] + L-Xylulose [cytosol] | several | - | - | -
ARBabcpp: L-arabinose transport via ABC system (periplasm) | ATP [cytosol] + H2O [cytosol] + L-Arabinose [periplasm] -> ADP [cytosol] + L-Arabinose [cytosol] + H+ [cytosol] + Phosphate [cytosol] | several | 3.6.3.17 | - | -
ARBt3ipp: L-arabinose transport via proton antiport (periplasm) | L-Arabinose [cytosol] + H+ [periplasm] -> H+ [cytosol] + L-Arabinose [periplasm] | several | - | WP_091180633.1 | -
ARGabcpp: L-arginine transport via ABC system (periplasm) | ATP [cytosol] + H2O [cytosol] + L-Arginine [periplasm] -> ADP [cytosol] + L-Arginine [cytosol] + H+ [cytosol] + Phosphate [cytosol] | several | 3.6.3.21 | WP_091184430.1 and WP_091187397.1 | -
ARGAGMt7pp: Arginine/agmatine antiport (periplasm) | Agmatine [cytosol] + L-Arginine [periplasm] <-> L-Arginine [cytosol] + Agmatine [periplasm] | several | - | WP_091179185.1 | -
ARGt3pp: L-arginine transport out via proton antiport (cytoplasm to periplasm) | L-Arginine [cytosol] + H+ [periplasm] -> H+ [cytosol] + L-Arginine [periplasm] | several | - | WP_091186928.1 | -
ASO4rt2rpp: Arsenate reversible transport via symport (periplasm) | H+ [periplasm] + Arsenate [periplasm] <-> Arsenate [cytosol] + H+ [cytosol] | several | - | - | -
ASO4t4pp: Arsenate transporter via sodium antiport (periplasm) | Arsenate [cytosol] + Sodium [periplasm] -> Sodium [cytosol] + Arsenate [periplasm] | several | - | WP_091180782.1 | -
GTHRDabc2pp: Glutathione export via ABC system (cytoplasm to periplasm) | ATP [cytosol] + Reduced glutathione [cytosol] + H2O [cytosol] -> ADP [cytosol] + H+ [cytosol] + Phosphate [cytosol] + Reduced glutathione [periplasm] | several | - | WP_091185623.1 and WP_091186394.1 | -
GTHRDabcpp: Reduced glutathione via ABC system (periplasm) | ATP [cytosol] + H2O [cytosol] + Reduced glutathione [periplasm] -> ADP [cytosol] + Reduced glutathione [cytosol] + H+ [cytosol] + Phosphate [cytosol] | several | - | (WP_091181344.1 and WP_091181347.1 and WP_091181349.1 and WP_091187510.1) or (WP_091181344.1 and WP_091181347.1 and WP_091181349.1 and WP_091187767.1) or (WP_091181347.1 and WP_091181349.1 and WP_091186750.1 and WP_091187510.1) | -
LYSabcpp: L-lysine transport via ABC system (periplasm) | ATP [cytosol] + H2O [cytosol] + L-Lysine [periplasm] -> ADP [cytosol] + H+ [cytosol] + L-Lysine [cytosol] + Phosphate [cytosol] | several | 3.6.3.21 | WP_091184430.1 and WP_091187397.1 | -
LYSt3pp: L-lysine transport out via proton antiport (cytoplasm to periplasm) | L-Lysine [cytosol] + H+ [periplasm] -> H+ [cytosol] + L-Lysine [periplasm] | several | - | WP_091179126.1 or WP_091186928.1 | -
MELIBt2pp: Melibiose transport in via symport (periplasm) | H+ [periplasm] + Melibiose [periplasm] -> H+ [cytosol] + Melibiose [cytosol] | several | - | WP_091187093.1 | -
MELIBt3ipp: Melibiose transport in via antiport (periplasm) | Melibiose [cytosol] + H+ [periplasm] -> H+ [cytosol] + Melibiose [periplasm] | several | - | WP_091180633.1 | -
THRt2pp: L-threonine efflux transport via proton antiport (periplasm) | L-Threonine [cytosol] + H+ [periplasm] -> H+ [cytosol] + L-Threonine [periplasm] | several | - | WP_091179423.1 | -
THRt2rpp: L-threonine reversible transport via proton symport (periplasm) | H+ [periplasm] + L-Threonine [periplasm] <-> H+ [cytosol] + L-Threonine [cytosol] | several | - | - | -